One subsystem of SRR9206046.asm1 (Gibbons-Lab/2021_microbiome_course_data), a genome-scale metabolic model of an organism or community that the file does not name: 18 reactions and 16 genes.
The model file names no subsystems; reactions are grouped by the subsystem or pathway that their identifiers have in BiGG, VMH, KEGG or MetaCyc, so a group may be only a fragment of its pathway.

- D-Erythrose 4-phosphate + H2O + Phosphoenolpyruvate → 2-Dehydro-3-deoxy-D-arabino-heptonate 7-phosphate + Phosphate in the cytosol. 3-deoxy-D-arabino-heptulosonate 7-phosphate synthetase (EC 2.5.1.54), encoded by k141_64_241. Rhea 14717, 14718; KEGG R01826; MetaNetX MNXR97218.
- 2-Dehydro-3-deoxy-D-arabino-heptonate 7-phosphate → 3-Dehydroquinate + Phosphate in the cytosol. 3-dehydroquinate synthase (EC 4.2.3.4), encoded by k141_45_41. Rhea 21968, 21969; KEGG R03083; MetaNetX MNXR97447.
- 3-Dehydroquinate → 3-Dehydroshikimate + H2O in the cytosol. 3-dehydroquinate dehydratase, irreversible (EC 4.2.1.10), encoded by k141_11_56 or k141_45_41 or k141_64_319. Rhea 21096, 21097; KEGG R03084; MetaNetX MNXR97449.
- 3-Dehydroshikimate + H+ + NADPH ⇌ NADP+ + Shikimate in the cytosol. Shikimate dehydrogenase (EC 1.1.1.25, 1.1.1.282), encoded by k141_45_41 or k141_48_40. Rhea 17737, 17738; KEGG R02413; MetaNetX MNXR104378.
- ATP + Shikimate → ADP + H+ + Shikimate 5-phosphate in the cytosol. Shikimate kinase (EC 2.7.1.71), encoded by k141_35_174 or k141_45_41. Rhea 13121, 13122; KEGG R02412; MetaNetX MNXR104379.
- Phosphoenolpyruvate + Shikimate 5-phosphate ⇌ 5-O-(1-Carboxyvinyl)-3-phosphoshikimate + Phosphate in the cytosol. 3-phosphoshikimate 1-carboxyvinyltransferase (EC 2.5.1.19), encoded by k141_11_18 or k141_45_41. Rhea 21256, 21257; KEGG R03460; MetaNetX MNXR103226.
- 5-O-(1-Carboxyvinyl)-3-phosphoshikimate → Chorismate + Phosphate in the cytosol. Chorismate synthase (EC 4.2.3.5), encoded by k141_11_17. Rhea 21020, 21021; KEGG R01714; MetaNetX MNXR96709.
- Chorismate → Prephenate in the cytosol. Chorismate mutase (EC 5.4.99.5), encoded by k141_64_241 or k141_64_242. Rhea 13897, 13898; KEGG R01715; MetaNetX MNXR96708.
- NAD+ + Prephenate → 3-(4-Hydroxyphenyl)pyruvate + CO2 + NADH in the cytosol. Prephenate dehydrogenase (EC 1.3.1.12), encoded by k141_10_11 or k141_11_18. Rhea 13869, 13870; KEGG R01728; MetaNetX MNXR103121.
- 2-Oxoglutarate + L-Tyrosine ⇌ 3-(4-Hydroxyphenyl)pyruvate + L-Glutamate in the cytosol. Tyrosine transaminase (EC 2.6.1.1, 2.6.1.5, 2.6.1.57, 2.6.1.9), encoded by k141_0_66 or k141_35_30 or k141_37_24 or k141_37_40. Rhea 15093, 15094; KEGG R00734; MetaNetX MNXR105000.
- 2-Oxoglutarate + L-Phenylalanine ⇌ L-Glutamate + Phenylpyruvate in the cytosol. Phenylalanine transaminase (EC 2.6.1.1, 2.6.1.5, 2.6.1.57, 2.6.1.9), encoded by k141_0_66 or k141_35_30 or k141_37_24 or k141_37_40. Rhea 25152, 25153; KEGG R00694; MetaNetX MNXR126234.
- H+ + Prephenate → CO2 + H2O + Phenylpyruvate in the cytosol. Prephenate dehydratase (EC 4.2.1.51, 4.2.1.91), encoded by k141_64_242. Rhea 21648, 21649; KEGG R01373; MetaNetX MNXR126086.
- Anthranilate + 5-Phospho-alpha-D-ribose 1-diphosphate → Diphosphate + N-(5-Phospho-D-ribosyl)anthranilate in the cytosol. Anthranilate phosphoribosyltransferase (EC 2.4.2.18), no gene assigned. Rhea 11768, 11769; KEGG R01073; MetaNetX MNXR95842.
- N-(5-Phospho-D-ribosyl)anthranilate → 1-(2-Carboxyphenylamino)-1-deoxy-D-ribulose 5-phosphate in the cytosol. Phosphoribosylanthranilate isomerase (irreversible) (EC 5.3.1.24), no gene assigned. Rhea 21540, 21541; KEGG R03509; MetaNetX MNXR103156.
- 1-(2-Carboxyphenylamino)-1-deoxy-D-ribulose 5-phosphate + H+ → C'-(3-Indolyl)-glycerol 3-phosphate + CO2 + H2O in the cytosol. Indole-3-glycerol-phosphate synthase (EC 4.1.1.48), no gene assigned. Rhea 23476, 23477; KEGG R03508; MetaNetX MNXR100814.
- C'-(3-Indolyl)-glycerol 3-phosphate + L-Serine → Glyceraldehyde 3-phosphate + H2O + L-Tryptophan in the cytosol. Tryptophan synthase (indoleglycerol phosphate) (EC 4.2.1.20), no gene assigned. Rhea 10532, 10533; KEGG R02722; MetaNetX MNXR104343.
- H2O + L-Tryptophan ⇌ Indole + Ammonium + Pyruvate in the cytosol. Tryptophanase (L-tryptophan) (EC 4.1.99.1), encoded by k141_64_434. Rhea 19553, 19554; KEGG R00673; MetaNetX MNXR104941.
- Indole + L-Serine → H2O + L-Tryptophan in the cytosol. Tryptophan synthase (indole) (EC 4.2.1.122, 4.2.1.20), encoded by k141_48_68. Rhea 26434, 26435; KEGG R00674; MetaNetX MNXR104946.

Genes: k141_64_241, k141_64_242, k141_11_17, k141_45_41, k141_11_56, k141_64_319, k141_0_66, k141_35_30, k141_37_24, k141_37_40, k141_10_11, k141_11_18, k141_48_40, k141_35_174, k141_64_434, k141_48_68

Subsystem: Tyrosine, Tryptophan, and Phenylalanine Metabolism